CDP-6-deoxy-D-gulose biosynthesis in an organism or community that the file does not name
Subsystem of Mada106 (Talon-Jost/SynCom), a genome-scale metabolic model of an organism or community that the file does not name. It holds 5 reactions and 2 genes.

reaction | equation | compartment | EC | gene rule | PMID
alpha-D-Glucose 1-phosphate 1,6-phosphomutase | Glucose-1-phosphate ⇌ D-glucose-6-phosphate | cytosol | 5.4.2.2, 2.7.5.1 | gnl_DSMZ_unitig_0_quiver_consensus_2275765_2274350 or gnl_DSMZ_unitig_0_quiver_consensus_2343976_2345406 | -
D-Ribose 1,5-phosphomutase | Ribose 1-phosphate ⇌ ribose-5-phosphate | cytosol | 5.4.2.2, 2.7.5.1 | gnl_DSMZ_unitig_0_quiver_consensus_2275765_2274350 or gnl_DSMZ_unitig_0_quiver_consensus_2343976_2345406 | -
alpha-D-Hexose 1-phosphate 1,6-phosphomutase | alpha-D-Hexose 1-phosphate ⇌ alpha-D-Hexose 6-phosphate | cytosol | 5.4.2.2, 2.7.5.1 | gnl_DSMZ_unitig_0_quiver_consensus_2275765_2274350 or gnl_DSMZ_unitig_0_quiver_consensus_2343976_2345406 | -
alpha-D-glucose 1,6-phosphomutase | Glucose-1-phosphate ⇌ beta-D-Glucose 6-phosphate | cytosol | 5.4.2.2, 2.7.5.1 | gnl_DSMZ_unitig_0_quiver_consensus_2275765_2274350 or gnl_DSMZ_unitig_0_quiver_consensus_2343976_2345406 | -
D-Ribose 1,5-phosphomutase | Ribose 1-phosphate ⇌ alpha-D-Ribose 5-phosphate | cytosol | 5.4.2.2, 2.7.5.1 | gnl_DSMZ_unitig_0_quiver_consensus_2275765_2274350 or gnl_DSMZ_unitig_0_quiver_consensus_2343976_2345406 | -